Purine metabolism - Saccharolobus solfataricus SARC-B
KEGG pathway ssol00230
Organism: Saccharolobus solfataricus SARC-B (Prokaryotes > Archaea > Thermoproteota > Saccharolobus)
Genes are placed on KEGG's reference pathway by orthology. The organism may not use every step.
Class: Metabolism > Nucleotide metabolism

[Adenine ribonucleotide biosynthesis, IMP => ADP,ATP (module M00049, complete in this genome)]
(1) IMP => N6-(1,2-Dicarboxyethyl)-AMP. GTP + IMP + L-Aspartate <=> GDP + Orthophosphate + N6-(1,2-Dicarboxyethyl)-AMP (R01135, EC 6.3.4.4). Catalysed by adenylosuccinate synthase: SULB_1261.
(2) N6-(1,2-Dicarboxyethyl)-AMP => AMP. N6-(1,2-Dicarboxyethyl)-AMP <=> Fumarate + AMP (R01083, EC 4.3.2.2). Catalysed by adenylosuccinate lyase: SULB_1258.
(3) AMP <=> ADP. ATP + AMP <=> 2 ADP (R00127, EC 2.7.4.3). Catalysed by adenylate kinase: SULB_1781; adenylate kinase: SULB_1485.
(4) ADP <=> ATP. ATP + NDP <=> ADP + Nucleoside triphosphate (R00331, EC 2.7.4.6). Catalysed by nucleoside-diphosphate kinase: SULB_1248.

[Deoxyribonucleotide biosynthesis, ADP/GDP/CDP/UDP => dATP/dGTP/dCTP/dUTP (module M00053, complete in this genome)]
(1) ADP => dADP. dADP + Thioredoxin disulfide + H2O <=> Thioredoxin + ADP (R02017, EC 1.17.4.1). Catalysed by ribonucleoside-diphosphate reductase alpha chain: SULB_1942; ribonucleoside-diphosphate reductase beta chain: SULB_0303.
(2) dADP <=> dATP. ATP + dADP <=> ADP + dATP (R01137, EC 2.7.4.6). Catalysed by nucleoside-diphosphate kinase: SULB_1248.
(3) New starting compound: GDP => dGDP. dGDP + Thioredoxin disulfide + H2O <=> GDP + Thioredoxin (R02019, EC 1.17.4.1). Catalysed by ribonucleoside-diphosphate reductase alpha chain: SULB_1942; ribonucleoside-diphosphate reductase beta chain: SULB_0303.
(4) dGDP <=> dGTP. ATP + dGDP <=> ADP + dGTP (R01857, EC 2.7.4.6). Catalysed by nucleoside-diphosphate kinase: SULB_1248.
(5) New starting compound: CDP => dCDP. dCDP + Thioredoxin disulfide + H2O <=> Thioredoxin + CDP (R02024, EC 1.17.4.1). Catalysed by ribonucleoside-diphosphate reductase alpha chain: SULB_1942; ribonucleoside-diphosphate reductase beta chain: SULB_0303.
(6) dCDP => dCTP. ATP + dCDP <=> ADP + dCTP (R02326, EC 2.7.4.6). Catalysed by nucleoside-diphosphate kinase: SULB_1248.
(7) New starting compound: UDP => dUDP. dUDP + Thioredoxin disulfide + H2O <=> Thioredoxin + UDP (R02018, EC 1.17.4.1). Catalysed by ribonucleoside-diphosphate reductase alpha chain: SULB_1942; ribonucleoside-diphosphate reductase beta chain: SULB_0303.
(8) dUDP => dUTP. ATP + dUDP <=> ADP + dUTP (R02331, EC 2.7.4.6). Catalysed by nucleoside-diphosphate kinase: SULB_1248.

[De novo purine biosynthesis, PRPP + glutamine => IMP (module M00048, partly present)]
(1) 5-Phospho-alpha-D-ribose 1-diphosphate + L-Glutamine => 5-Phosphoribosylamine. 5-Phosphoribosylamine + Diphosphate + L-Glutamate <=> L-Glutamine + 5-Phospho-alpha-D-ribose 1-diphosphate + H2O (R01072, EC 2.4.2.14). Catalysed by amidophosphoribosyltransferase: purF (SULB_1723), SULB_1724.
(2) 5-Phosphoribosylamine => 5'-Phosphoribosylglycinamide. ATP + 5-Phosphoribosylamine + Glycine <=> ADP + Orthophosphate + 5'-Phosphoribosylglycinamide (R04144, EC 6.3.4.13). Catalysed by phosphoribosylamine---glycine ligase: SULB_1725.
(3) 5'-Phosphoribosylglycinamide => 5'-Phosphoribosyl-N-formylglycinamide. Formate + ATP + 5'-Phosphoribosylglycinamide <=> ADP + Orthophosphate + 5'-Phosphoribosyl-N-formylglycinamide (R06974, EC 6.3.1.21). Catalysed by phosphoribosylglycinamide formyltransferase 2: SULB_1045.
(4) 5'-Phosphoribosyl-N-formylglycinamide => 2-(Formamido)-N1-(5'-phosphoribosyl)acetamidine. ATP + 5'-Phosphoribosyl-N-formylglycinamide + L-Glutamine + H2O <=> ADP + Orthophosphate + 2-(Formamido)-N1-(5'-phosphoribosyl)acetamidine + L-Glutamate (R04463, EC 6.3.5.3). Catalysed by phosphoribosylformylglycinamidine synthase subunit PurS: purS (SULB_1720); phosphoribosylformylglycinamidine synthase subunit PurQ / glutaminase: purQ (SULB_1721); phosphoribosylformylglycinamidine synthase subunit PurL: purL (SULB_1722).
(5) 2-(Formamido)-N1-(5'-phosphoribosyl)acetamidine => Aminoimidazole ribotide. ATP + 2-(Formamido)-N1-(5'-phosphoribosyl)acetamidine <=> ADP + Orthophosphate + Aminoimidazole ribotide (R04208, EC 6.3.3.1). Catalysed by phosphoribosylformylglycinamidine cyclo-ligase: SULB_1726.
(6) Aminoimidazole ribotide => 5-Carboxyamino-1-(5-phospho-D-ribosyl)imidazole. ATP + Aminoimidazole ribotide + HCO3- <=> ADP + Orthophosphate + 5-Carboxyamino-1-(5-phospho-D-ribosyl)imidazole (R07404, EC 6.3.4.18). Catalysed by 5-(carboxyamino)imidazole ribonucleotide synthase: purK (SULB_2073).
(7) 5-Carboxyamino-1-(5-phospho-D-ribosyl)imidazole <=> 1-(5-Phospho-D-ribosyl)-5-amino-4-imidazolecarboxylate (R07405, EC 5.4.99.18). Catalysed by 5-(carboxyamino)imidazole ribonucleotide mutase: purE (SULB_2072).
(8) 1-(5-Phospho-D-ribosyl)-5-amino-4-imidazolecarboxylate <=> 1-(5'-Phosphoribosyl)-5-amino-4-(N-succinocarboxamide)-imidazole. ATP + 1-(5-Phospho-D-ribosyl)-5-amino-4-imidazolecarboxylate + L-Aspartate <=> ADP + Orthophosphate + 1-(5'-Phosphoribosyl)-5-amino-4-(N-succinocarboxamide)-imidazole (R04591, EC 6.3.2.6). Catalysed by phosphoribosylaminoimidazole-succinocarboxamide synthase: SULB_1719.
(9) 1-(5'-Phosphoribosyl)-5-amino-4-(N-succinocarboxamide)-imidazole <=> 1-(5'-Phosphoribosyl)-5-amino-4-imidazolecarboxamide. 1-(5'-Phosphoribosyl)-5-amino-4-(N-succinocarboxamide)-imidazole <=> Fumarate + 1-(5'-Phosphoribosyl)-5-amino-4-imidazolecarboxamide (R04559, EC 4.3.2.2). Catalysed by adenylosuccinate lyase: SULB_1258.
(10) 1-(5'-Phosphoribosyl)-5-amino-4-imidazolecarboxamide => 1-(5'-Phosphoribosyl)-5-formamido-4-imidazolecarboxamide. Formate + ATP + 1-(5'-Phosphoribosyl)-5-amino-4-imidazolecarboxamide <=> ADP + Orthophosphate + 1-(5'-Phosphoribosyl)-5-formamido-4-imidazolecarboxamide (R06975, EC 6.3.4.23). Catalysed by 5-formaminoimidazole-4-carboxamide-1-(beta)-D-ribofuranosyl 5'-monophosphate synthetase: SULB_1259, SULB_1260.
(11) 1-(5'-Phosphoribosyl)-5-formamido-4-imidazolecarboxamide <=> IMP. Reaction R01127. No gene is listed for this step.

[Guanine ribonucleotide biosynthesis, IMP => GDP,GTP (module M00050, partly present)]
(1) IMP => Xanthosine 5'-phosphate. Reaction R01130. No gene is listed for this step.
(2) Xanthosine 5'-phosphate => GMP. ATP + Xanthosine 5'-phosphate + Ammonia <=> AMP + Diphosphate + GMP (R01230, EC 6.3.5.2). Catalysed by GMP synthase (glutamine-hydrolysing): SULB_0246, SULB_1001. Alternatively: ATP + Xanthosine 5'-phosphate + L-Glutamine + H2O <=> AMP + Diphosphate + GMP + L-Glutamate (R01231, EC 6.3.5.2). Catalysed by GMP synthase (glutamine-hydrolysing): SULB_0246, SULB_1001.
(3) GMP <=> GDP. Reaction R00332. No gene is listed for this step.
(4) GDP <=> GTP. ATP + GDP <=> ADP + GTP (R00330, EC 2.7.4.6). Catalysed by nucleoside-diphosphate kinase: SULB_1248.

[Further reactions]
D-Ribose 5-phosphate => 5-Phospho-alpha-D-ribose 1-diphosphate. ATP + D-Ribose 5-phosphate <=> AMP + 5-Phospho-alpha-D-ribose 1-diphosphate (R01049, EC 2.7.6.1). Catalysed by ribose-phosphate pyrophosphokinase: SULB_2050.
dAMP <=> dADP. ATP + dAMP <=> ADP + dADP (R01547, EC 2.7.4.3). Catalysed by adenylate kinase: SULB_1781; adenylate kinase: SULB_1485.
ADP => P1,P4-Bis(5'-adenosyl)tetraphosphate. ADP + ATP <=> Orthophosphate + P1,P4-Bis(5'-adenosyl)tetraphosphate (R00126, EC 2.7.7.53). Catalysed by ATP adenylyltransferase: SULB_1266.
ATP => ADP. ATP + H2O <=> ADP + Orthophosphate (R00086, EC 3.6.1.15). Catalysed by nucleoside-triphosphatase: SULB_2912.
ATP => 3',5'-Cyclic AMP. ATP <=> 3',5'-Cyclic AMP + Diphosphate (R00089, EC 4.6.1.1). Catalysed by adenylate cyclase, class 2: cyaB (SULB_1270).
dGTP => dGMP. dGTP + H2O <=> dGMP + Diphosphate (R01855, EC 3.6.1.-). Catalysed by XTP/dITP diphosphohydrolase: SULB_1453.
N6-Succino-2-amino-2'-deoxyadenylate => dZMP. N6-Succino-2-amino-2'-deoxyadenylate <=> dZMP + Fumarate (R12851, EC 4.3.2.2). Catalysed by adenylosuccinate lyase: SULB_1258.
dZDP => dZTP. dZDP + ATP <=> dZTP + ADP (R12853, EC 2.7.4.6). Catalysed by nucleoside-diphosphate kinase: SULB_1248.
Guanosine 3'-diphosphate 5'-triphosphate <=> Guanosine 3',5'-bis(diphosphate). Guanosine 3'-diphosphate 5'-triphosphate + H2O <=> Guanosine 3',5'-bis(diphosphate) + Orthophosphate (R03409, EC 3.6.1.11, 3.6.1.40). Catalysed by exopolyphosphatase / guanosine-5'-triphosphate,3'-diphosphate pyrophosphatase: SULB_2194.
GTP => 3',5'-Cyclic GMP. GTP <=> 3',5'-Cyclic GMP + Diphosphate (R00434, EC 4.6.1.1). Catalysed by adenylate cyclase, class 2: cyaB.
ITP => IDP. ITP + H2O <=> IDP + Orthophosphate (R00719, EC 3.6.1.73). Catalysed by inosine/xanthosine triphosphatase: SULB_0048.
IDP <=> ITP. ATP + IDP <=> ADP + ITP (R00722, EC 2.7.4.6). Catalysed by nucleoside-diphosphate kinase: SULB_1248.
ITP => IMP. ITP + H2O <=> IMP + Diphosphate (R00720, EC 3.6.1.66). Catalysed by XTP/dITP diphosphohydrolase: SULB_1453.
ADP-ribose => D-Ribose 5-phosphate. ADP-ribose + H2O <=> AMP + D-Ribose 5-phosphate (R01054, EC 3.6.1.13, 3.6.1.-). Catalysed by ADP-ribose diphosphatase: SULB_2908.
XTP => Xanthosine 5'-phosphate. XTP + H2O <=> Xanthosine 5'-phosphate + Diphosphate (R02720, EC 3.6.1.66). Catalysed by XTP/dITP diphosphohydrolase: SULB_1453.
dIDP <=> dITP. ATP + dIDP <=> ADP + dITP (R03530, EC 2.7.4.6). Catalysed by nucleoside-diphosphate kinase: SULB_1248.
dITP => 2'-Deoxyinosine 5'-phosphate. dITP + H2O <=> 2'-Deoxyinosine 5'-phosphate + Diphosphate (R03531, EC 3.6.1.66). Catalysed by XTP/dITP diphosphohydrolase: SULB_1453.
Sulfate => Adenylyl sulfate. ATP + Sulfate <=> Diphosphate + Adenylyl sulfate (R00529, EC 2.7.7.4). Catalysed by sulfate adenylyltransferase: sat (SULB_0702).
Adenylyl sulfate => P1,P4-Bis(5'-adenosyl)tetraphosphate. Adenylyl sulfate + ATP <=> Sulfate + P1,P4-Bis(5'-adenosyl)tetraphosphate (R01618, EC 2.7.7.53). Catalysed by ATP adenylyltransferase: SULB_1266.

[Compounds on the reference map, across all species]
ATP; ADP; CO2; Ammonia; AMP; GDP; Glycine; DNA; GTP; RNA; Glyoxylate; 3'-Phosphoadenylyl sulfate; Adenosine 3',5'-bisphosphate; Sulfate; L-Glutamine; ITP; Urea; IDP; D-Ribose 5-phosphate; 5-Phospho-alpha-D-ribose 1-diphosphate; IMP; dATP; GMP; Adenine; Carbamoyl phosphate; dADP; Oxalate; Adenosine; Adenylyl sulfate; Guanine; Hypoxanthine; dGTP; HCO3-; Inosine; ADP-ribose; Deoxyguanosine; dAMP; dGDP; dGMP; Urate; Xanthine; Guanosine; Allantoate; Deoxyadenosine; 3',5'-Cyclic AMP; (S)-Ureidoglycolate; alpha-D-Ribose 1-phosphate; Xanthosine 5'-phosphate; XTP; Oxalureate; 3',5'-Cyclic GMP; Guanosine 3',5'-bis(diphosphate); P1,P4-Bis(5'-adenosyl)tetraphosphate; P1,P4-Bis(5'-guanosyl) tetraphosphate; dIDP; dITP; 3'-AMP; Oxamate; Xanthosine; (S)-Ureidoglycine; (R)(-)-Allantoin; (S)-Allantoin; 2',3'-Cyclic AMP; N-Formiminoglycine; 5-Phosphoribosylamine; Aminoimidazole ribotide; Adenosine tetraphosphate; Inosine 5'-tetraphosphate; N6-(1,2-Dicarboxyethyl)-AMP; 5'-Phosphoribosylglycinamide; 5-Amino-4-imidazolecarboxyamide; 5'-Phosphoribosyl-N-formylglycinamide; P1,P4-Bis(5'-xanthosyl) tetraphosphate; Guanosine 3'-diphosphate 5'-triphosphate; 2-(Formamido)-N1-(5'-phosphoribosyl)acetamidine; 1-(5'-Phosphoribosyl)-5-amino-4-imidazolecarboxamide; 1-(5'-Phosphoribosyl)-5-formamido-4-imidazolecarboxamide; 1-(5-Phospho-D-ribosyl)-5-amino-4-imidazolecarboxylate; 1-(5'-Phosphoribosyl)-5-amino-4-(N-succinocarboxamide)-imidazole; 5-Aminoimidazole; Deoxyinosine; Urate-3-ribonucleoside; 5-Ureido-4-imidazole carboxylate; 5-Amino-4-imidazole carboxylate; Acetyl adenylate; Guanosine 3'-phosphate; 2',3'-Cyclic GMP; Imidazolone; 2'-Deoxyinosine 5'-phosphate; P1,P3-Bis(5'-adenosyl) triphosphate; 5'-Benzoylphosphoadenosine; 5'-Butyrylphosphoinosine; 5-Hydroxyisourate; 5-Hydroxy-2-oxo-4-ureido-2,5-dihydro-1H-imidazole-5-carboxylate; 5-Carboxyamino-1-(5-phospho-D-ribosyl)imidazole; N6-Succino-2-amino-2'-deoxyadenylate; dZMP; dZDP; dZTP; 8-Hydroxyadenine; 2,8-Dihydroxyadenine

[Modules complete in this genome]
Adenine ribonucleotide biosynthesis, IMP => ADP,ATP (M00049)
Deoxyribonucleotide biosynthesis, ADP/GDP/CDP/UDP => dATP/dGTP/dCTP/dUTP (M00053)
PRPP biosynthesis, ribose-5P => PRPP (M00005)

[Related pathways]
Pentose phosphate pathway; Arginine biosynthesis; Alanine, aspartate and glutamate metabolism; Glycine, serine and threonine metabolism; Histidine metabolism; Glyoxylate and dicarboxylate metabolism; Thiamine metabolism; Riboflavin metabolism; Folate biosynthesis
